One subsystem of GCA_036503815.1 (dienerlab/2026_strain_course), a genome-scale metabolic model of an organism or community that the file does not name: 7 reactions and 9 genes.

- ATP + L-Aspartate ⇌ ADP + 4-Phospho-L-aspartate in the cytosol. ATP:L-aspartate 4-phosphotransferase (EC 2.7.2.4), encoded by AP027764_1_3823 or AP027764_1_4240 or AP027764_1_4316.
- Phosphate + NADP + L-Aspartate4-semialdehyde ⇌ H+ + NADPH + 4-Phospho-L-aspartate in the cytosol. L-Aspartate-4-semialdehyde:NADP+ oxidoreductase (phosphorylating) (EC 1.2.1.11), encoded by AP027764_1_1473 or AP027764_1_327.
- Pyruvate + L-Aspartate4-semialdehyde → H2O + H+ + (2S,4S)-4-Hydroxy-2,3,4,5-tetrahydrodipicolinate in the cytosol. L-Aspartate-4-semialdehyde hydro-lyase (adding pyruvate and cyclizing) (EC 4.3.3.7), encoded by AP027764_1_1336.
- H+ + NADH + (2S,4S)-4-Hydroxy-2,3,4,5-tetrahydrodipicolinate → H2O + NAD + tetrahydrodipicolinate in the cytosol. 2,3,4,5-Tetrahydrodipicolinate:NAD+ oxidoreductase (EC 1.17.1.8), encoded by AP027764_1_3787.
- H+ + NADPH + (2S,4S)-4-Hydroxy-2,3,4,5-tetrahydrodipicolinate → H2O + NADP + tetrahydrodipicolinate in the cytosol. 2,3,4,5-Tetrahydrodipicolinate:NADP+ oxidoreductase (EC 1.17.1.8), encoded by AP027764_1_3787.
- LL-2,6-Diaminopimelate ⇌ meso-2,6-Diaminopimelate in the cytosol. LL-2,6-Diaminoheptanedioate 2-epimerase (EC 5.1.1.7), encoded by AP027764_1_4456.
- H+ + meso-2,6-Diaminopimelate → CO2 + L-Lysine in the cytosol. meso-2,6-diaminoheptanedioate carboxy-lyase (L-lysine-forming) (EC 4.1.1.20), encoded by AP027764_1_945.

Genes: AP027764_1_945, AP027764_1_3823, AP027764_1_4240, AP027764_1_4316, AP027764_1_1473, AP027764_1_327, AP027764_1_1336, AP027764_1_4456, AP027764_1_3787

Subsystem: L-lysine biosynthesis II